Cardiolipin Biosynthesis CL(i-13:0/a-15:0/i-17:0/i-18:0) (SMP0055796, PW056713)

Organism: Homo sapiens
Category: Disease

Summary:
Cardiolipin (CL) is an important component of the inner mitochondrial membrane where it constitutes about 20% of the total lipid composition. It is essential for the optimal function of numerous enzymes that are involved in mitochondrial energy metabolism. (Wikipedia) Cardiolipin biosynthesis occurs mainly in the mitochondria, but there also exists an alternative synthesis route for CDP-diacylglycerol that takes place in the endoplasmic reticulum. This second route may supplement this pathway. All membrane-localized enzymes are coloured dark green in the image. First, dihydroxyacetone phosphate (or glycerone phosphate) from glycolysis is used by the cytosolic enzyme glycerol-3-phosphate dehydrogenase [NAD(+)] to synthesize sn-glycerol 3-phosphate. Second, the mitochondrial outer membrane enzyme glycerol-3-phosphate acyltransferase esterifies an acyl-group to the sn-1 position of sn-glycerol 3-phosphate to form 1-acyl-sn-glycerol 3-phosphate (lysophosphatidic acid or LPA). Third, the enzyme 1-acyl-sn-glycerol-3-phosphate acyltransferase converts LPA into phosphatidic acid (PA or 1,2-diacyl-sn-glycerol 3-phosphate) by esterifying an acyl-group to the sn-2 position of the glycerol backbone. PA is then transferred to the inner mitochondrial membrane to continue cardiolipin synthesis. Fourth, magnesium-dependent phosphatidate cytidylyltransferase catalyzes the conversion of PA into CDP-diacylglycerol. Fifth, CDP-diacylglycerol--glycerol-3-phosphate 3-phosphatidyltransferase synthesizes phosphatidylglycerophosphate (PGP). Sixth, phosphatidylglycerophosphatase and protein-tyrosine phosphatase dephosphorylates PGP to form phosphatidylglycerol (PG). Last, cardiolipin synthase catalyzes the synthesis of cardiolipin by transferring a phosphatidyl group from a second CDP-diacylglycerol to PG. It requires a divalent metal cation cofactor. Newly synthesized cardiolipins undergo remodeling, a process carried out by the enzyme tafazzin. A mutated tafazzin gene disrupts this post-synthetic remodeling and causes Barth syndrome (BTHS), an X-linked human disease (PMID: 16973164). BTHS patients seem to lack acyl specificity and consequently, many potential cardiolipin species can exist (PMID: 16226238).

Reactions and transport:
1. NADH + Dihydroxyacetone phosphate + Hydrogen Ion => NAD + Glycerol 3-phosphate; catalyst: Glycerol-3-phosphate dehydrogenase [NAD(+)], cytoplasmic (GPD1)
2. Isotridecanoyl-CoA + Glycerol 3-phosphate => Coenzyme A + LPA(i-13:0/0:0); catalyst: Glycerol-3-phosphate acyltransferase 1, mitochondrial (GPAM)
3. LPA(i-13:0/0:0) + Anteisopentadecanoyl-CoA => Coenzyme A + PA(i-13:0/a-15:0); catalyst: 1-acyl-sn-glycerol-3-phosphate acyltransferase epsilon (AGPAT5)
4. Cytidine triphosphate + PA(i-13:0/a-15:0) => CDP-DG(i-13:0/a-15:0) + Pyrophosphate; catalyst: Phosphatidate cytidylyltransferase 2 (CDS2); EC 2.7.7.41
5. CDP-DG(i-13:0/a-15:0) + Glycerol 3-phosphate => PGP(i-13:0/a-15:0) + Cytidine monophosphate; catalyst: CDP-diacylglycerol--glycerol-3-phosphate 3-phosphatidyltransferase, mitochondrial (PGS1); EC 2.7.8.5
6. PGP(i-13:0/a-15:0) + Water => PG(i-13:0/a-15:0) + Phosphate; catalyst: Phosphatidylglycerophosphatase and protein-tyrosine phosphatase 1 (PTPMT1)
7. CDP-DG(i-17:0/i-18:0) + PG(i-13:0/a-15:0) => Cytidine monophosphate + CL(i-13:0/a-15:0/i-17:0/i-18:0); catalyst: Cardiolipin synthase (CRLS1)

Linked pathways:
Glycolysis via Dihydroxyacetone phosphate

Proteins:
Phosphatidate cytidylyltransferase 2 (CDS2, O95674); Cardiolipin synthase (CRLS1, Q9UJA2); CDP-diacylglycerol--glycerol-3-phosphate 3-phosphatidyltransferase, mitochondrial (PGS1, Q32NB8); Glycerol-3-phosphate acyltransferase 1, mitochondrial (GPAM, Q9HCL2); Glycerol-3-phosphate dehydrogenase [NAD(+)], cytoplasmic (GPD1, P21695); Phosphatidylglycerophosphatase and protein-tyrosine phosphatase 1 (PTPMT1, Q8WUK0); 1-acyl-sn-glycerol-3-phosphate acyltransferase epsilon (AGPAT5, Q9NUQ2)

Metabolites:
Anteisopentadecanoyl-CoA; CDP-DG(i-13:0/a-15:0); CDP-DG(i-17:0/i-18:0); CL(i-13:0/a-15:0/i-17:0/i-18:0); Coenzyme A; Cytidine monophosphate; Cytidine triphosphate; Dihydroxyacetone phosphate; Glycerol 3-phosphate; Hydrogen Ion; Isotridecanoyl-CoA; LPA(i-13:0/0:0); NAD; NADH; PA(i-13:0/a-15:0); PG(i-13:0/a-15:0); PGP(i-13:0/a-15:0); Phosphate; Pyrophosphate; Water

References:
PMID 16678169, PMID 21173190, PMID 22409430, PMID 18238778, PMID 16460752, PMID 24549054, PMID 7772607, PMID 14702039, PMID 17974005